One subsystem of SRR9206431.asm1 (Gibbons-Lab/2021_microbiome_course_data), a genome-scale metabolic model of an organism or community that the file does not name: 213 reactions and 76 genes (part 2 of 2).
The model file names no subsystems; reactions are grouped by the subsystem or pathway that their identifiers have in BiGG, VMH, KEGG or MetaCyc, so a group may be only a fragment of its pathway.

reaction | equation | compartment | EC | gene rule | PMID
Ammonia transport out via proton antiport | H+ [periplasm] + Ammonium [cytosol] => H+ [cytosol] + Ammonium [periplasm] | several | - | k141_46_247 | -
Nickel transport out via antiport (periplasm) | H+ [periplasm] + Potassium [periplasm] + Nickel [cytosol] => H+ [cytosol] + Potassium [cytosol] + Nickel [periplasm] | several | - | k141_37_3 or (k141_37_2 and k141_37_3) | -
Nitrate transport via ABC system (periplasm) | ATP [cytosol] + H2O [cytosol] + Nitrate [periplasm] => ADP [cytosol] + H+ [cytosol] + Nitrate [cytosol] + Phosphate [cytosol] | several | 3.6.3.26 | k141_43_5 or k141_44_11 or (k141_43_5 and k141_7_13) | -
Ornithine transport via ABC system (periplasm) | ATP [cytosol] + H2O [cytosol] + Ornithine [periplasm] => ADP [cytosol] + H+ [cytosol] + Ornithine [cytosol] + Phosphate [cytosol] | several | 3.6.3.21 | k141_17_11 | -
Phosphatidate transport via ABC system (n-C12:0, periplasm) | ATP [cytosol] + H2O [cytosol] + 1,2-didodecanoyl-sn-glycerol 3-phosphate [cytosol] => ADP [cytosol] + H+ [cytosol] + 1,2-didodecanoyl-sn-glycerol 3-phosphate [periplasm] + Phosphate [cytosol] | several | - | k141_79_8 | -
Phosphatidate transport via ABC system (n-C14:0, periplasm) | ATP [cytosol] + H2O [cytosol] + 1,2-ditetradecanoyl-sn-glycerol 3-phosphate [cytosol] => ADP [cytosol] + H+ [cytosol] + 1,2-ditetradecanoyl-sn-glycerol 3-phosphate [periplasm] + Phosphate [cytosol] | several | - | k141_79_8 | -
Phosphatidate transport via ABC system (n-C14:1, periplasm) | ATP [cytosol] + H2O [cytosol] + 1,2-ditetradec-7-enoyl-sn-glycerol 3-phosphate [cytosol] => ADP [cytosol] + H+ [cytosol] + 1,2-ditetradec-7-enoyl-sn-glycerol 3-phosphate [periplasm] + Phosphate [cytosol] | several | - | k141_79_8 | -
Phosphatidate transport via ABC system (n-C16:0, periplasm) | ATP [cytosol] + H2O [cytosol] + 1,2-dihexadecanoyl-sn-glycerol 3-phosphate [cytosol] => ADP [cytosol] + H+ [cytosol] + 1,2-dihexadecanoyl-sn-glycerol 3-phosphate [periplasm] + Phosphate [cytosol] | several | - | k141_79_8 | -
Phosphatidate transport via ABC system (n-C16:1, periplasm) | ATP [cytosol] + H2O [cytosol] + 1,2-dihexadec-9-enoyl-sn-glycerol 3-phosphate [cytosol] => ADP [cytosol] + H+ [cytosol] + 1,2-dihexadec-9-enoyl-sn-glycerol 3-phosphate [periplasm] + Phosphate [cytosol] | several | - | k141_79_8 | -
Phosphatidate transport via ABC system (n-C18:0, periplasm) | ATP [cytosol] + H2O [cytosol] + 1,2-dioctadecanoyl-sn-glycerol 3-phosphate [cytosol] => ADP [cytosol] + H+ [cytosol] + 1,2-dioctadecanoyl-sn-glycerol 3-phosphate [periplasm] + Phosphate [cytosol] | several | - | k141_79_8 | -
Phosphatidate transport via ABC system (n-C18:1, periplasm) | ATP [cytosol] + H2O [cytosol] + 1,2-dioctadec-11-enoyl-sn-glycerol 3-phosphate [cytosol] => ADP [cytosol] + H+ [cytosol] + 1,2-dioctadec-11-enoyl-sn-glycerol 3-phosphate [periplasm] + Phosphate [cytosol] | several | - | k141_79_8 | -
Phosphatidylethanolamine transport via ABC system (n-C12:0, periplasm) | ATP [cytosol] + H2O [cytosol] + Phosphatidylethanolamine (didodecanoyl, n-C12:0) [cytosol] => ADP [cytosol] + H+ [cytosol] + Phosphatidylethanolamine (didodecanoyl, n-C12:0) [periplasm] + Phosphate [cytosol] | several | - | k141_79_8 | -
Phosphatidylethanolamine transport via ABC system (n-C14:0, periplasm) | ATP [cytosol] + H2O [cytosol] + Phosphatidylethanolamine (ditetradecanoyl, n-C14:0) [cytosol] => ADP [cytosol] + H+ [cytosol] + Phosphatidylethanolamine (ditetradecanoyl, n-C14:0) [periplasm] + Phosphate [cytosol] | several | - | k141_79_8 | -
Phosphatidylethanolamine transport via ABC system (n-C14:1, periplasm) | ATP [cytosol] + H2O [cytosol] + Phosphatidylethanolamine (ditetradec-7-enoyl, n-C14:1) [cytosol] => ADP [cytosol] + H+ [cytosol] + Phosphatidylethanolamine (ditetradec-7-enoyl, n-C14:1) [periplasm] + Phosphate [cytosol] | several | - | k141_79_8 | -
Phosphatidylethanolamine transport via ABC system (n-C16:1, periplasm) | ATP [cytosol] + H2O [cytosol] + Phosphatidylethanolamine (dihexadec-9enoyl, n-C16:1) [cytosol] => ADP [cytosol] + H+ [cytosol] + Phosphatidylethanolamine (dihexadec-9enoyl, n-C16:1) [periplasm] + Phosphate [cytosol] | several | - | k141_79_8 | -
Phosphatidylethanolamine transport via ABC system (n-C18:0, periplasm) | ATP [cytosol] + H2O [cytosol] + Phosphatidylethanolamine (dioctadecanoyl, n-C18:0) [cytosol] => ADP [cytosol] + H+ [cytosol] + Phosphatidylethanolamine (dioctadecanoyl, n-C18:0) [periplasm] + Phosphate [cytosol] | several | - | k141_79_8 | -
Phosphatidylethanolamine transport via ABC system (n-C18:1, periplasm) | ATP [cytosol] + H2O [cytosol] + Phosphatidylethanolamine (dioctadec-11-enoyl, n-C18:1) [cytosol] => ADP [cytosol] + H+ [cytosol] + Phosphatidylethanolamine (dioctadec-11-enoyl, n-C18:1) [periplasm] + Phosphate [cytosol] | several | - | k141_79_8 | -
Phosphatidylglycerol transport via ABC system (n-C12:0, periplasm) | ATP [cytosol] + H2O [cytosol] + Phosphatidylglycerol (didodecanoyl, n-C12:0) [cytosol] => ADP [cytosol] + H+ [cytosol] + Phosphatidylglycerol (didodecanoyl, n-C12:0) [periplasm] + Phosphate [cytosol] | several | - | k141_79_8 | -
Phosphatidylglycerol transport via ABC system (n-C14:0, periplasm) | ATP [cytosol] + H2O [cytosol] + Phosphatidylglycerol (ditetradecanoyl, n-C14:0) [cytosol] => ADP [cytosol] + H+ [cytosol] + Phosphatidylglycerol (ditetradecanoyl, n-C14:0) [periplasm] + Phosphate [cytosol] | several | - | k141_79_8 | -
Phosphatidylglycerol transport via ABC system (n-C14:1, periplasm) | ATP [cytosol] + H2O [cytosol] + Phosphatidylglycerol (ditetradec-7-enoyl, n-C14:1) [cytosol] => ADP [cytosol] + H+ [cytosol] + Phosphatidylglycerol (ditetradec-7-enoyl, n-C14:1) [periplasm] + Phosphate [cytosol] | several | - | k141_79_8 | -
Phosphatidylglycerol transport via ABC system (n-C16:0, periplasm) | ATP [cytosol] + H2O [cytosol] + Phosphatidylglycerol (dihexadecanoyl, n-C16:0) [cytosol] => ADP [cytosol] + H+ [cytosol] + Phosphatidylglycerol (dihexadecanoyl, n-C16:0) [periplasm] + Phosphate [cytosol] | several | - | k141_79_8 | -
Phosphatidylglycerol transport via ABC system (n-C16:1, periplasm) | ATP [cytosol] + H2O [cytosol] + Phosphatidylglycerol (dihexadec-9-enoyl, n-C16:1) [cytosol] => ADP [cytosol] + H+ [cytosol] + Phosphatidylglycerol (dihexadec-9-enoyl, n-C16:1) [periplasm] + Phosphate [cytosol] | several | - | k141_79_8 | -
Phosphatidylglycerol transport via ABC system (n-C18:0, periplasm) | ATP [cytosol] + H2O [cytosol] + Phosphatidylglycerol (dioctadecanoyl, n-C18:0) [cytosol] => ADP [cytosol] + H+ [cytosol] + Phosphatidylglycerol (dioctadecanoyl, n-C18:0) [periplasm] + Phosphate [cytosol] | several | - | k141_79_8 | -
Phosphatidylglycerol transport via ABC system (n-C18:1, periplasm) | ATP [cytosol] + H2O [cytosol] + Phosphatidylglycerol (dioctadec-11-enoyl, n-C18:1) [cytosol] => ADP [cytosol] + H+ [cytosol] + Phosphatidylglycerol (dioctadec-11-enoyl, n-C18:1) [periplasm] + Phosphate [cytosol] | several | - | k141_79_8 | -
Phosphatidylglycerophosphate transport via ABC system (n-C12:0, periplasm) | ATP [cytosol] + H2O [cytosol] + Phosphatidylglycerophosphate (didodecanoyl, n-C12:0) [cytosol] => ADP [cytosol] + H+ [cytosol] + Phosphatidylglycerophosphate (didodecanoyl, n-C12:0) [periplasm] + Phosphate [cytosol] | several | - | k141_79_8 | -
Phosphatidylglycerophosphate transport via ABC system (n-C14:0, periplasm) | ATP [cytosol] + H2O [cytosol] + Phosphatidylglycerophosphate (ditetradecanoyl, n-C14:0) [cytosol] => ADP [cytosol] + H+ [cytosol] + Phosphatidylglycerophosphate (ditetradecanoyl, n-C14:0) [periplasm] + Phosphate [cytosol] | several | - | k141_79_8 | -
Phosphatidylglycerophosphate transport via ABC system (n-C14:1, periplasm) | ATP [cytosol] + H2O [cytosol] + Phosphatidylglycerophosphate (ditetradec-7-enoyl, n-C14:1) [cytosol] => ADP [cytosol] + H+ [cytosol] + Phosphatidylglycerophosphate (ditetradec-7-enoyl, n-C14:1) [periplasm] + Phosphate [cytosol] | several | - | k141_79_8 | -
Phosphatidylglycerophosphate transport via ABC system (n-C16:0, periplasm) | ATP [cytosol] + H2O [cytosol] + Phosphatidylglycerophosphate (dihexadecanoyl, n-C16:0) [cytosol] => ADP [cytosol] + H+ [cytosol] + Phosphatidylglycerophosphate (dihexadecanoyl, n-C16:0) [periplasm] + Phosphate [cytosol] | several | - | k141_79_8 | -
Phosphatidylglycerophosphate transport via ABC system (n-C16:1, periplasm) | ATP [cytosol] + H2O [cytosol] + Phosphatidylglycerophosphate (dihexadec-9-enoyl, n-C16:1) [cytosol] => ADP [cytosol] + H+ [cytosol] + Phosphatidylglycerophosphate (dihexadec-9-enoyl, n-C16:1) [periplasm] + Phosphate [cytosol] | several | - | k141_79_8 | -
Phosphatidylglycerophosphate transport via ABC system (n-C18:0, periplasm) | ATP [cytosol] + H2O [cytosol] + Phosphatidylglycerophosphate (dioctadecanoyl, n-C18:0) [cytosol] => ADP [cytosol] + H+ [cytosol] + Phosphatidylglycerophosphate (dioctadecanoyl, n-C18:0) [periplasm] + Phosphate [cytosol] | several | - | k141_79_8 | -
Phosphatidylglycerophosphate transport via ABC system (n-C18:1, periplasm) | ATP [cytosol] + H2O [cytosol] + Phosphatidylglycerophosphate (dioctadec-11-enoyl, n-C18:1) [cytosol] => ADP [cytosol] + H+ [cytosol] + Phosphatidylglycerophosphate (dioctadec-11-enoyl, n-C18:1) [periplasm] + Phosphate [cytosol] | several | - | k141_79_8 | -
Phosphate transport in via three Na+ symporter (periplasm) | 3 Sodium [periplasm] + Phosphate [periplasm] => 3 Sodium [cytosol] + Phosphate [cytosol] | several | - | k141_105_48 | -
Inorganic diphosphatase (one proton translocation) (periplasm) | H2O [cytosol] + Diphosphate [cytosol] => H+ [periplasm] + 2 Phosphate [cytosol] | several | 3.6.1.1 | k141_54_58 | -
L-Prolinylglycine (Pro-Gly) transport via ABC system (periplasm) | ATP [cytosol] + H2O [cytosol] + L-Prolinylglycine [periplasm] => ADP [cytosol] + H+ [cytosol] + Phosphate [cytosol] + L-Prolinylglycine [cytosol] | several | - | k141_46_25 | -
L-proline transport via ABC system (periplasm) | ATP [cytosol] + H2O [cytosol] + L-Proline [periplasm] => ADP [cytosol] + H+ [cytosol] + Phosphate [cytosol] + L-Proline [cytosol] | several | - | k141_105_71 or k141_109_15 or k141_43_61 or (k141_43_60 and k141_43_61) | -
Putrescine transport via ABC system (periplasm) | ATP [cytosol] + H2O [cytosol] + Putrescine [periplasm] => ADP [cytosol] + H+ [cytosol] + Phosphate [cytosol] + Putrescine [cytosol] | several | 3.6.3.31 | k141_12_13 or (k141_12_13 and k141_12_14) or (k141_12_13 and k141_12_15) or (k141_12_15 and k141_7_13) or (k141_12_13 and k141_12_14 and k141_12_15) or (k141_12_14 and k141_12_15 and k141_17_11) or (k141_12_14 and k141_12_15 and k141_7_13) | -
P methyltoluene passive diffusion | P-methyltoluene [periplasm] => P-methyltoluene [cytosol] | several | - | - | -
R 3 Hydroxy acid transport diffusion C50   periplasm | 3 Hydroxypentanoic acid [periplasm] <=> 3 Hydroxypentanoic acid [cytosol] | several | - | - | -
R 3 Hydroxy acid transport diffusion C70   periplasm | 3 hydroxyheptanoic acid [periplasm] <=> 3 hydroxyheptanoic acid [cytosol] | several | - | - | -
R 3 Hydroxyphenyl acid transport diffusion C100   periplasm | 3 Hydroxy 10 phenyldecanoic acid [periplasm] <=> 3 Hydroxy 10 phenyldecanoic acid [cytosol] | several | - | - | -
R 3 Hydroxyphenyl acid transport diffusion C50   periplasm | 3 Hydroxy 5 phenylpentanoic acic [periplasm] <=> 3 Hydroxy 5 phenylpentanoic acic [cytosol] | several | - | - | -
R 3 Hydroxyphenyl acid transport diffusion C60   periplasm | 3 Hydroxy 6 phenylhexanoic acid [periplasm] <=> 3 Hydroxy 6 phenylhexanoic acid [cytosol] | several | - | - | -
R 3 Hydroxyphenyl acid transport diffusion C70   periplasm | 3 Hydroxy 7 phenylheptanoic acid [periplasm] <=> 3 Hydroxy 7 phenylheptanoic acid [cytosol] | several | - | - | -
R 3 Hydroxyphenyl acid transport diffusion C80   periplasm | 3 Hydroxy 8 phenyloctanoic acid [periplasm] <=> 3 Hydroxy 8 phenyloctanoic acid [cytosol] | several | - | - | -
R 3 Hydroxyphenyl acid transport diffusion C90   periplasm | 3 Hydroxy 9 phenylnonanoic acid [periplasm] <=> 3 Hydroxy 9 phenylnonanoic acid [cytosol] | several | - | - | -
D-ribose transport via ABC system (periplasm) | ATP [cytosol] + H2O [cytosol] + D-Ribose [periplasm] => ADP [cytosol] + H+ [cytosol] + Phosphate [cytosol] + D-Ribose [cytosol] | several | 3.6.3.17 | k141_110_63 or k141_55_3 | -
L-rhamnose transport via proton symport (periplasm) | H+ [periplasm] + L-Rhamnose [periplasm] => H+ [cytosol] + L-Rhamnose [cytosol] | several | - | k141_64_10 | -
Salmochelin S4 transport via ABC system periplasm | ATP [cytosol] + H2O [cytosol] + Salmochelin-S4 [cytosol] => ADP [cytosol] + H+ [cytosol] + Phosphate [cytosol] + Salmochelin-S4 [periplasm] | several | - | k141_79_8 | -
Sulfite transport via ABC system (periplasm) | ATP [cytosol] + H2O [cytosol] + Sulfite [periplasm] => ADP [cytosol] + H+ [cytosol] + Phosphate [cytosol] + Sulfite [cytosol] | several | - | k141_22_8 or k141_43_5 | -
Sulfate transport via sodium symport | Sodium [periplasm] + Sulfate [periplasm] => Sodium [cytosol] + Sulfate [cytosol] | several | - | k141_12_64 | -
Spermidine transport via ABC system (periplasm) | ATP [cytosol] + H2O [cytosol] + Spermidine [periplasm] => ADP [cytosol] + H+ [cytosol] + Phosphate [cytosol] + Spermidine [cytosol] | several | 3.6.3.31 | k141_12_13 or (k141_12_13 and k141_12_14) or (k141_12_13 and k141_12_14 and k141_12_15) | -
Sucrose transport via PEP:Pyr  (periplasm) | Phosphoenolpyruvate [cytosol] + Sucrose [periplasm] => Pyruvate [cytosol] + Sucrose 6-phosphate [cytosol] | several | - | k141_60_20 | -
D-tartrate transport via proton symport (3 H) (periplasm) | 3 H+ [periplasm] + D-tartrate [periplasm] => 3 H+ [cytosol] + D-tartrate [cytosol] | several | - | k141_33_87 | -
Thymidine transport in via proton symport (periplasm) | H+ [periplasm] + Thymidine [periplasm] => H+ [cytosol] + Thymidine [cytosol] | several | - | k141_8_11 | -
L-threonine transport via ABC system (periplasm) | ATP [cytosol] + H2O [cytosol] + L-Threonine [periplasm] => ADP [cytosol] + H+ [cytosol] + Phosphate [cytosol] + L-Threonine [cytosol] | several | - | k141_22_6 or (k141_110_63 and k141_22_6) | -
Trinitrotoluene transport via diffusion  periplasm to cytosol  irreversible | 2 4 6 Trinitrotoluene [periplasm] => 2 4 6 Trinitrotoluene [cytosol] | several | - | - | -
Toluene transport in via proton symport | H+ [periplasm] + Toluene [periplasm] => H+ [cytosol] + Toluene [cytosol] | several | - | - | -
Trehalose transport via PEP:Pyr PTS (periplasm) | Phosphoenolpyruvate [cytosol] + Trehalose [periplasm] => Pyruvate [cytosol] + Alpha,alpha'-Trehalose 6-phosphate [cytosol] | several | 2.7.1.69 | k141_60_20 | -
Tetracycline transport | H+ [periplasm] + Tetracycline [periplasm] => H+ [cytosol] + Tetracycline [cytosol] | several | - | - | -
Uric acid transporter | H+ [periplasm] + Urate [periplasm] => H+ [cytosol] + Urate [cytosol] | several | - | k141_96_7 | -
Urea transport via facilitate diffusion (periplasm) | Urea [periplasm] <=> Urea [cytosol] | several | - | k141_50_16 | -
Uridine transport in via proton symport (periplasm) | H+ [periplasm] + Uridine [periplasm] => H+ [cytosol] + Uridine [cytosol] | several | - | k141_8_11 | -
L-valine transport via ABC system (periplasm) | ATP [cytosol] + H2O [cytosol] + L-Valine [periplasm] => ADP [cytosol] + H+ [cytosol] + Phosphate [cytosol] + L-Valine [cytosol] | several | - | k141_105_71 or k141_22_6 or (k141_110_63 and k141_22_6) | -
Xanthine transport in via proton symport (periplasm) | H+ [periplasm] + Xanthine [periplasm] => H+ [cytosol] + Xanthine [cytosol] | several | - | k141_46_246 or k141_96_7 | -
Xanthine reversible transport (periplasm) | Xanthine [periplasm] <=> Xanthine [cytosol] | several | - | - | -
Xanthosine transport via proton symport (periplasm) | H+ [periplasm] + Xanthosine [periplasm] => H+ [cytosol] + Xanthosine [cytosol] | several | - | k141_8_11 | -
D-xylose transport in via proton symport (periplasm) | H+ [periplasm] + D-Xylose [periplasm] => H+ [cytosol] + D-Xylose [cytosol] | several | - | k141_46_80 or k141_94_12 | -
Zinc transport out via antiport (periplasm) | H+ [periplasm] + Potassium [periplasm] + Zinc [cytosol] => H+ [cytosol] + Potassium [cytosol] + Zinc [periplasm] | several | - | k141_37_3 or (k141_37_2 and k141_37_3) | -
Autoinducer-2 ABC transporter | ATP [cytosol] + H2O [cytosol] + (2R,4S)-2-methyl-2,3,3,4-tetrahydroxytetrahydrofuran [periplasm] => ADP [cytosol] + H+ [cytosol] + (2R,4S)-2-methyl-2,3,3,4-tetrahydroxytetrahydrofuran [cytosol] + Phosphate [cytosol] | several | - | k141_110_63 | -
Quorum signal AI-2 exporter | (2R,4S)-2-methyl-2,3,3,4-tetrahydroxytetrahydrofuran [cytosol] => (2R,4S)-2-methyl-2,3,3,4-tetrahydroxytetrahydrofuran [periplasm] | several | - | - | -
L-arabinose transport via ABC system (periplasm) | L-Arabinose [periplasm] + ATP [cytosol] + H2O [cytosol] => ADP [cytosol] + L-Arabinose [cytosol] + H+ [cytosol] + Phosphate [cytosol] | several | 3.6.3.17 | k141_70_58 | -
L-arabinose transport via proton antiport (periplasm) | L-Arabinose [cytosol] + H+ [periplasm] => L-Arabinose [periplasm] + H+ [cytosol] | several | - | k141_113_99 | -
L-arabinose transport via proton symport (periplasm) | L-Arabinose [periplasm] + H+ [periplasm] => L-Arabinose [cytosol] + H+ [cytosol] | several | - | k141_94_12 | -
Arsenate reversible transport via symport (periplasm) | Arsenate [periplasm] + H+ [periplasm] => Arsenate [cytosol] + H+ [cytosol] | several | - | k141_9_25 | -
Arsenate transporter via sodium antiport (periplasm) | Arsenate [cytosol] + Sodium [periplasm] => Arsenate [periplasm] + Sodium [cytosol] | several | - | - | -
D-carnitine transport via ABC system (periplasm) | ATP [cytosol] + D-Carnitine [periplasm] + H2O [cytosol] => ADP [cytosol] + D-Carnitine [cytosol] + H+ [cytosol] + Phosphate [cytosol] | several | - | k141_43_60 and k141_43_61 | -
L-carnitine/D-carnitine antiporter (periplasm) | D-Carnitine [cytosol] + L-Carnitine [periplasm] => D-Carnitine [periplasm] + L-Carnitine [cytosol] | several | - | - | -
Chromate transport via ABC system (periplasm) | ATP [cytosol] + Chromate [periplasm] + H2O [cytosol] => ADP [cytosol] + Chromate [cytosol] + H+ [cytosol] + Phosphate [cytosol] | several | - | k141_22_8 or k141_43_5 | -
Chromate transport out via proton antiport (cytoplasm to periplasm) | Chromate [cytosol] + H+ [periplasm] => Chromate [periplasm] + H+ [cytosol] | several | - | k141_14_19 and k141_43_48 | -
L-cysteine export via ABC system (cytoplasm to periplasm) | ATP [cytosol] + L-Cysteine [cytosol] + H2O [cytosol] => ADP [cytosol] + L-Cysteine [periplasm] + H+ [cytosol] + Phosphate [cytosol] | several | 3.6.3.21 | k141_105_8 or k141_46_25 or k141_79_8 | -
L-cysteine uptake via ABC system (periplasm) | ATP [cytosol] + L-Cysteine [periplasm] + H2O [cytosol] => ADP [cytosol] + L-Cysteine [cytosol] + H+ [cytosol] + Phosphate [cytosol] | several | 3.6.3.21 | k141_17_11 | -
D-arabinose transport via ABC system (periplasm) | D Arabinose [periplasm] + ATP [cytosol] + H2O [cytosol] => ADP [cytosol] + D Arabinose [cytosol] + H+ [cytosol] + Phosphate [cytosol] | several | - | k141_70_58 | -
D-arabinose transport via proton antiport (periplasm) | D Arabinose [cytosol] + H+ [periplasm] => D Arabinose [periplasm] + H+ [cytosol] | several | - | k141_113_99 | -
D-arabinose transport via proton symport (periplasm) | D Arabinose [periplasm] + H+ [periplasm] => D Arabinose [cytosol] + H+ [cytosol] | several | - | k141_94_12 | -
Iron (II) transport via ABC system (GTP) (periplasm) | Fe2+ [periplasm] + GTP [cytosol] + H2O [cytosol] => Fe2+ [cytosol] + GDP [cytosol] + H+ [cytosol] + Phosphate [cytosol] | several | - | k141_59_81 | -
Iron(II) transport out via antiport (periplasm) | Fe2+ [cytosol] + H+ [periplasm] + Potassium [periplasm] => Fe2+ [periplasm] + H+ [cytosol] + Potassium [cytosol] | several | - | k141_37_3 or (k141_37_2 and k141_37_3) | -
Glycine betaine transport via ABC system (periplasm) | ATP [cytosol] + Glycine betaine [periplasm] + H2O [cytosol] => ADP [cytosol] + Glycine betaine [cytosol] + H+ [cytosol] + Phosphate [cytosol] | several | - | k141_43_5 or k141_43_61 or (k141_43_60 and k141_43_61) or (k141_43_59 and k141_43_60 and k141_43_61) | -
Glycine betaine transport via proton antiport (periplasm) | Glycine betaine [cytosol] + H+ [periplasm] => Glycine betaine [periplasm] + H+ [cytosol] | several | - | - | -
L-lysine transport via ABC system (periplasm) | ATP [cytosol] + H2O [cytosol] + L-Lysine [periplasm] => ADP [cytosol] + H+ [cytosol] + L-Lysine [cytosol] + Phosphate [cytosol] | several | 3.6.3.21 | k141_105_71 or k141_17_11 or k141_30_18 | -
L-lysine transport out via proton antiport (cytoplasm to periplasm) | H+ [periplasm] + L-Lysine [cytosol] => H+ [cytosol] + L-Lysine [periplasm] | several | - | k141_46_216 | -
Melibiose transport in via symport (periplasm) | H+ [periplasm] + Melibiose [periplasm] => H+ [cytosol] + Melibiose [cytosol] | several | - | - | -
Melibiose transport in via antiport (periplasm) | H+ [periplasm] + Melibiose [cytosol] => H+ [cytosol] + Melibiose [periplasm] | several | - | k141_113_99 | -
Manganese transport in via permease (no H+) | Manganese [cytosol] => Manganese [periplasm] | several | - | k141_62_79 | -
Manganese (Mn+2) transport in via proton symport (periplasm) | H+ [periplasm] + Manganese [periplasm] => H+ [cytosol] + Manganese [cytosol] | several | - | k141_60_6 or k141_66_71 | -
Protoheme transport via ABC system  periplasm to cytosol | ATP [cytosol] + H2O [cytosol] + Protoheme [periplasm] => ADP [cytosol] + H+ [cytosol] + Protoheme [cytosol] + Phosphate [cytosol] | several | - | k141_112_4 and k141_58_30 | -
Protoheme transport via ABC system (periplasm) | ATP [cytosol] + H2O [cytosol] + Protoheme [cytosol] => ADP [cytosol] + H+ [cytosol] + Protoheme [periplasm] + Phosphate [cytosol] | several | 3.6.3.41 | k141_59_117 | -
Uracil transport in via proton symport (periplasm) | H+ [periplasm] + Uracil [periplasm] => H+ [cytosol] + Uracil [cytosol] | several | - | k141_46_246 or k141_96_7 | -
Uracil export via facillitated diffusion (periplasm) | Uracil [cytosol] => Uracil [periplasm] | several | - | - | -

Subsystem: Transport, Inner Membrane